Aminoacyl-tRNA biosynthesis in Anaplasma phagocytophilum str. Webster
Subsystem of 1359162.3 (emmamglass/Bacterial_Pathogens_GENRE_Database), a genome-scale metabolic model of Anaplasma phagocytophilum str. Webster. It holds 21 reactions and 24 genes.
The model file names no subsystems; reactions are grouped by the subsystem or pathway that their identifiers have in BiGG, VMH, KEGG or MetaCyc, so a group may be only a fragment of its pathway.
The model names genes by KEGG entries, such as apy:YYU_02570. These are probably homologs, not this organism's own genes.

reaction | equation | compartment | EC | gene rule | PMID
rxn30168_c: L-Leucine:tRNA(Leu) ligase (AMP-forming) | L-Leucine + tRNA(Leu) + ATP <-> L-Leucyl-tRNA + PPi + AMP + H+ | cytosol | 6.1.1.4 | apy:YYU_02570 or aph:APH_0534 | -
rxn30167_c: L-Tyrosine:tRNA(Tyr) ligase (AMP-forming) | L-Tyrosine + tRNA(Tyr) + ATP <-> L-Tyrosyl-tRNA(Tyr) + PPi + AMP + H+ | cytosol | 6.1.1.1 | aph:APH_1244 | -
rxn30165_c: L-Methionine:tRNAMet ligase (AMP-forming) | tRNA(Met) + ATP + L-Methionine <-> L-Methionyl-tRNA + PPi + AMP + H+ | cytosol | 6.1.1.10 | aph:APH_1079 | -
rxn30401_c: Isoleucyl-tRNA synthetase | L-Isoleucine + tRNA(Ile) + ATP <-> L-Isoleucyl-tRNA(Ile) + PPi + AMP + H+ | cytosol | 6.1.1.5 | aph:APH_0796 or gxl:H845_2502 | -
rxn35534_c: L-Valine:tRNAVal ligase (AMP-forming) | L-Valine + tRNA(Val) + ATP <-> L-Valyl-tRNA(Val) + PPi + AMP + H+ | cytosol | 6.1.1.9 | apha:WSQ_05710 | -
rxn06446_c: L-Serine:tRNA(Ser) ligase (AMP-forming) | tRNA(Ser) + ATP + L-Serine <-> L-Seryl-tRNA(Ser) + PPi + AMP + 2 H+ | cytosol | 6.1.1.11 | aph:APH_0427 | -
rxn30164_c: L-Lysine:tRNALys ligase (AMP-forming) | tRNA(Lys) + ATP + L-Lysine <-> L-Lysyl-tRNA + PPi + AMP | cytosol | 6.1.1.6 | aph:APH_0607 | -
rxn34556_c: Alanine---Trna Ligase | tRNA(Ala) + ATP + L-Alanine <-> L-Alanyl-tRNA + PPi + AMP + H+ | cytosol | 6.1.1.7 | aph:APH_1059 | -
rxn30394_c: Histidyl-tRNA synthetase | L-Histidine + tRNA(His) + ATP <-> L-Histidyl-tRNA(His) + PPi + AMP + H+ | cytosol | 6.1.1.21 | aph:APH_0120 | -
rxn35213_c: Glycine:tRNA(Gly) ligase (AMP-forming) | tRNA(Gly) + ATP + Glycine <-> Glycyl-tRNA(Gly) + PPi + AMP + H+ | cytosol | 6.1.1.14 | aph:APH_0013 or aph:APH_0014 | -
rxn30352_c: Arginyl-tRNA synthetase | L-Arginine + tRNA(Arg) + ATP <-> L-Arginyl-tRNA + PPi + AMP + H+ | cytosol | 6.1.1.19 | aph:APH_0700 | -
rxn30443_c: L-Tryptophan -tRNA(Trp) ligase (AMP-forming) | L-Tryptophan + tRNA(Trp) + ATP <-> L-Tryptophanyl-tRNA(Trp) + PPi + AMP + H+ | cytosol | 6.1.1.2 | aph:APH_0035 | -
rxn30166_c: L-Threonine:tRNA(Thr) ligase (AMP-forming) | tRNA(Thr) + ATP + L-Threonine <-> L-Threonyl-tRNA(Thr) + PPi + AMP + 2 H+ | cytosol | 6.1.1.3 | apy:YYU_05845 | -
rxn06435_c: L-Cysteine:tRNA(Cys) ligase (AMP-forming) | tRNA(Cys) + ATP + L-Cysteine <-> L-Cysteinyl-tRNA(Cys) + PPi + AMP + H+ | cytosol | 6.1.1.16 | aph:APH_0555 | -
rxn30161_c: Aspartyl-tRNA synthetase | tRNA(Asp) + ATP + L-Aspartate <-> L-Aspartyl-tRNA(Asp) + PPi + AMP + H+ | cytosol | 6.1.1.12, 6.1.1.23 | apd:YYY_00925 | -
rxn30163_c: L-Phenylalanine:tRNA(Ala) ligase (AMP-forming) | tRNA(Phe) + ATP + L-Phenylalanine <-> L-Phenylalanyl-tRNA(Phe) + PPi + AMP + H+ | cytosol | 6.1.1.20 | apy:YYU_00295 or apha:WSQ_01450 | -
rxn06445_c: L-Proline:tRNA(Pro) ligase (AMP-forming) | tRNA(Pro) + ATP + L-Proline <-> L-Prolyl-tRNA(Pro) + PPi + AMP + 2 H+ | cytosol | 6.1.1.15 | apha:WSQ_03075 | -
rxn06434_c: L-Asparagine:tRNA(Asn) ligase (AMP-forming) | tRNA(Asn) + ATP + L-Asparagine <-> Asn-tRNA(Asn) + PPi + AMP + H+ | cytosol | 6.1.1.22 | - | -
rxn11595_c: Asp-tRNA(Asn):L-glutamine amido-ligase (ADP-forming) | Asn-tRNA(Asn) + ADP + Phosphate + L-Glutamate + 2 H+ <-> Asp-tRNA(Asn) + H2O + ATP + L-Glutamine | cytosol | 6.3.5.6 | aph:APH_0748 or aph:APH_0470 or apha:WSQ_05160 | -
rxn10534_c: Glu-Trna(Gln):L-Glutamine Amido-Ligase(Adp-Forming) | Glu-tRNA(Gln) + H2O + ATP + L-Glutamine <-> Gln-tRNA(Gln) + ADP + Phosphate + L-Glutamate + H+ | cytosol | 6.3.5.7 | aph:APH_0748 or aph:APH_0470 or apha:WSQ_05160 | -
rxn06436_c: L-Glutamate:tRNA(Gln) ligase (AMP-forming) | tRNA(Gln) + ATP + L-Glutamate <-> Glu-tRNA(Gln) + PPi + AMP | cytosol | 6.1.1.24 | - | -